One subsystem of Path2Models BMID000000141397, a genome-scale metabolic model of Syntrophothermus lipocalidus (strain DSM 12680 / TGB-C1): 5 reactions and 18 genes.
The model assigns no subsystems; reactions are grouped by the KEGG pathway of their KEGG reaction, so a group may be only a fragment of its pathway. Arrows are two-way because the pipeline did not curate directions.

1. Acetyl-CoA:acetyl-CoA C-acetyltransferase, EC 2.3.1.16, 2.3.1.9
   CoA + acetoacetyl-CoA(4-) <=> 2 acetyl-CoA(4-)  (intracellular)
   Genes: Slip_0284 or Slip_0465 or Slip_0479 or Slip_0499 or Slip_0880 or Slip_1236 or Slip_1985 or Slip_1988 or Slip_2085
   KEGG R00238

2. (S)-3-Hydroxybutanoyl-CoA:NAD+ oxidoreductase, EC 1.1.1.157, 1.1.1.211, 1.1.1.35
   H(+) + NADH(2-) + acetoacetyl-CoA(4-) <=> (S)-3-hydroxybutanoyl-CoA(4-) + NAD(+)  (intracellular)
   Genes: Slip_0285 or Slip_0503 or Slip_0579 or Slip_1238 or Slip_1415
   KEGG R01975

3. (S)-3-Hydroxybutanoyl-CoA hydro-lyase, EC 4.2.1.-, 4.2.1.116, 4.2.1.17, 4.2.1.55
   H2O + crotonoyl-CoA(4-) <=> (S)-3-hydroxybutanoyl-CoA(4-)  (intracellular)
   Genes: Slip_2197 or MetaCyc_GHUR_473_MONOMER or MetaCyc_GHUR_502_MONOMER
   KEGG R03026

4. R04293
   H2O + quinolinate(2-) <=> cis,cis-2-amino-3-(3-oxoprop-1-enyl)but-2-enedioate  (intracellular)
   KEGG R04293

5. 3-Indoleacetonitrile aminohydrolase, EC 3.5.5.1
   H(+) + indole-3-acetonitrile + 2 H2O <=> H(+) + NH4(+) + indole-3-acetate  (intracellular)
   Genes: MetaCyc_GHUR_1805_MONOMER
   KEGG R03093

Genes: Slip_0284, Slip_0465, Slip_0479, Slip_0499, Slip_0880, Slip_1236, Slip_1985, Slip_1988, Slip_2085, Slip_0285, Slip_0503, Slip_0579, Slip_1238, Slip_1415, Slip_2197, MetaCyc_GHUR_473_MONOMER, MetaCyc_GHUR_502_MONOMER, MetaCyc_GHUR_1805_MONOMER

Subsystem: Tryptophan metabolism